LPL_AU3 (Devlin-Moyer/macaw): Reactions with no subsystem (part 6 of 8)
Organism: Lactiplantibacillus plantarum WCFS1
1185 reactions and 691 genes.

- H2O + S-Formylglutathione => Reduced glutathione + Formate + H+ in the cytosol. S-Formylglutathione hydralase (EC 3.1.2.12), encoded by (lp_3505) or (lp_2660).
- 2 Reduced glutathione + Hydrogen peroxide => 2 H2O + Oxidized glutathione in the cytosol. Glutathione peridoxase (EC 1.11.1.9), encoded by lp_0220.
- Arsenate + 2 Reduced glutathione => Arsenite + Oxidized glutathione + H2O in the cytosol. Arsenate reductase (EC 1.20.4.1), encoded by (lp_1928) or (lp_2228) or (lp_0836) or (lp_3579) or (lp_3345).
- D-Lactaldehyde + NAD+ + Reduced glutathione <=> NADH + H+ + (R)-S-Lactoylglutathione in the cytosol. D-Lactaldehyde NAD+ oxidoreductase (glutathione-formylating), encoded by lp_3054.
- ATP C10H12N5O13P3 [cytosol] + Reduced glutathione [cytosol] + H2O [cytosol] => Reduced glutathione [periplasm] + ADP C10H12N5O10P2 [cytosol] + H+ [cytosol] + Phosphate [cytosol]. Glutathione export via ABC system (cytoplasm to periplasm), encoded by (lp_1129 and lp_1128) or (lp_2893).
- 2 Reduced glutathione + Hydrogen peroxide => 2 H2O + Oxidized glutathione in the cytosol. Glutathione peridoxase (EC 1.11.1.9), encoded by lp_0220.
- H+ [periplasm] + Inosine [periplasm] => Inosine [cytosol] + H+ [cytosol]. Inosine transport in via proton symport (periplasm), encoded by lp_3204.
- H+ [periplasm] + Adenosine [periplasm] => H+ [cytosol] + Adenosine [cytosol]. Adenosine transport in via proton symport (periplasm), encoded by lp_3204.
- 19 H+ + 7 Malonyl CoA C24H33N7O19P3S + Acetyl-CoA + 13 NADPH => 6 H2O + 13 NADP+ + 7 CO2 + Hexadecenoate (n-C16:1) + 8 CoA in the cytosol. B-ketoacyl synthetase (n-C16:1), encoded by (lp_1671 and lp_1675) or (lp_1671 and lp_0588) or (lp_0588 and lp_1675) or (lp_0588).
- H+ + 1-hydroxy-2-methyl-2-(E)-butenyl 4-diphosphate + NADH => NAD+ + H2O + Isopentenyl diphosphate in the cytosol. 1-hydroxy-2-methyl-2-(E)-butenyl 4-diphosphate reductase (ipdp) (EC 1.17.1.2), encoded by lp_1882.
- Geranyl diphosphate + 7 Isopentenyl diphosphate => 7 Diphosphate + All-trans-Nonaprenyl diphosphate in the cytosol. Nonaprenyl-diphosphate synthase (gyeranyl-diphosphate specific), encoded by (lp_1066) or (lp_1134).
- Isopentenyl diphosphate + All trans Hexaprenyl diphosphate C30H49O7P2 => Diphosphate + All-trans-Heptaprenyl diphosphate in the cytosol. Trans-hexaprenyltranstransferase (EC 2.5.1.-), encoded by (lp_1066) or (lp_1134).
- 1,4-Dihydroxy-2-naphthoate + NAD+ + All-trans-Heptaprenyl diphosphate => CO2 + 2 Demethylmenaquinone 7 C45H62O2 + NADH + Diphosphate in the cytosol. 1 4 dihydroxy 2 naphthoate octaprenyltransferase, encoded by (lp_1546) or (lp_1135) or (lp_1715).
- S-Adenosyl-L-methionine + NADPH + 2 Demethylmenaquinone 7 C45H62O2 => NADP+ + Menaquinol 7 C46H66O2 + S-Adenosyl-L-homocysteine in the cytosol. S adenosylmethione2 demthylmenaquinone methyltransferase  menaquinone 7, encoded by lp_3431.
- (E,E,E,E,E,E,E,Z,Z) Decaprenyl diphosphate + Isopentenyl diphosphate => Diphosphate + Undecaprenyl diphosphate in the cytosol. UDPDPS2, encoded by lp_2051.
- Isopentenyl diphosphate + All trans Decaprenyl diphosphate => Diphosphate + Undecaprenyl diphosphate in the cytosol. Undecaprenyl-diphosphate synthase, encoded by lp_2051.
- 7 Isopentenyl diphosphate + Trans trans cis Geranylgeranyl pyrophosphate C20H33O7P2 => Di trans poly cis Undecaprenyl diphosphate C55H89O7P2 + 7 Diphosphate in the cytosol. Di trans poly cis Decaprenyl diphosphateisopentenyl diphosphate undecaprenylcistransferase, encoded by lp_2051.
- Farnesyl diphosphate + 8 Isopentenyl diphosphate => 8 Diphosphate + Undecaprenyl diphosphate in the cytosol. Undecaprenyl diphosphate synthase (EC 2.5.1, 2.5.1.31, 2.5.1.), encoded by lp_1066 and lp_2051.
- 1,2-Diacyl-sn-glycerol (dihexadecanoyl, n-C16:0) + UDP-6-sulfoquinovose + H2O => UDP C9H11N2O12P2 + Sulfoquinovosyldiacylglycerol (n-C16 0) + H+ in the cytosol. Sulfoquinovosyltransferase  (n-C16 0), encoded by lp_1275.
- H+ + NADH + D-biotin d-sulfoxide => Biotin + H2O + NAD+ in the cytosol. Biotin sulfoxide reductase, encoded by lp_1497.
- Biotin [extracellular] + H+ [extracellular] <=> Biotin [cytosol] + H+ [cytosol]. Biotin uptake, encoded by lp_0336.
- L-Alanine [periplasm] + H+ [periplasm] => L-Alanine [cytosol] + H+ [cytosol]. L-alanine transport in via proton symport (periplasm), encoded by (lp_2240) or (lp_1811).
- 2 NADH + O2 + 2 H+ => 2 H2O + 2 NAD+ in the cytosol. NADH oxidase H2O forming, encoded by (lp_1925) or (lp_0766) or (lp_2544) or (lp_1445) or (lp_0760) or (lp_1941) or (lp_3449).
- Deoxycytidine [extracellular] + H+ [extracellular] => Deoxycytidine [cytosol] + H+ [cytosol]. Deoxycytidine transport in via proton symport, encoded by lp_3204.
- ATP C10H12N5O13P3 + Deoxycytidine <=> ADP C10H12N5O10P2 + DCMP C9H12N3O7P + H+ in the cytosol. Deoxycytidine kinase (EC 2.7.1.145, 2.7.1.213, 2.7.1.74), encoded by (lp_1011) or (lp_1329) or (lp_1562).
- DCMP C9H12N3O7P + H2O => DUMP C9H11N2O8P + Ammonia in the cytosol. DCMP deaminase, encoded by lp_2130.
- DUMP C9H11N2O8P + ATP C10H12N5O13P3 <=> ADP C10H12N5O10P2 + DUDP C9H11N2O11P2 in the cytosol. Uridylate kinase (dUMP) (EC 2.7.4.13, 2.7.4.4, 2.7.4.9), encoded by lp_0703.
- DUMP C9H11N2O8P + ATP C10H12N5O13P3 => ADP C10H12N5O10P2 + DUDP C9H11N2O11P2 in the cytosol. Uridylate kinase (dUMP) (EC 2.7.4.13, 2.7.4.4, 2.7.4.9), encoded by (lp_1883) or (lp_2053).
- GTP C10H12N5O14P3 + NAD+ => GDP C10H12N5O11P2 + H+ + NADP+ in the cytosol. NAD kinase  GTP (EC 2.7.1.23), encoded by lp_2222.
- 2 H2O + NAD+ + Piperideine => 5-Aminopentanoate + H+ + NADH in the cytosol. Piperideine dehydrogenase (EC 1.5.1), encoded by lp_2548.
- (R)-3-hydroxy-cis-palm-9-eoyl-[acyl-carrier protein] => H2O + Trans-3-cis-9-palmitoleoyl-[acyl-carrier protein] in the cytosol. 3-hydroxyacyl-[acyl-carrier-protein] dehydratase (n-C16:1) (EC 4.2.1.61), encoded by lp_1670.
- Beta-Alanine [periplasm] + H+ [periplasm] => Beta-Alanine [cytosol] + H+ [cytosol]. Beta-alanine transport in via proton symport (periplasm), encoded by (lp_2240) or (lp_1811) or (lp_0120).
- H2O + Phospho-di-myo-inositol 1,1' phosphate => Phosphate + Di-myo-inositol 1,1' phosphate in the cytosol. Myo-inositol 1-phosphatase, encoded by lp_2147.
- H2O + Two disacharide linked murein units, tripeptide crosslinked tetrapeptide (A2pm->D-ala) (middle of chain) => Two linked disacharide tetrapeptide and tripeptide murein units (uncrosslinked, middle of chain) in the periplasm. Murein D,D-endopeptidase (murein3px4p) (periplasm), encoded by (lp_1242) or (lp_2520) or (lp_1171) or (lp_2021).
- Two linked disacharide tetrapeptide and tripeptide murein units (uncrosslinked, middle of chain) => N-Acetyl-D-glucosamine(anhydrous)N-Acetylmuramyl-tripeptide + N-Acetyl-D-glucosamine(anhydrous)N-Acetylmuramyl-tetrapeptide in the periplasm. Murein lytic transglycosylase (murein4p3p) (periplasm), encoded by lp_1561.
- N-Acetyl-D-glucosamine(anhydrous)N-Acetylmuramyl-tripeptide + H2O => N-Acetyl-D-glucosamine(anhydrous)N-Acetylmuramic acid + L-alanine-D-glutamate-meso-2,6-diaminoheptanedioate in the periplasm. N-Acetyl-D-glucosamine(anhydrous)N-Acetylmuramyl-tripeptide amidase (periplasm), encoded by lp_1982.
- ATP C10H12N5O13P3 [cytosol] + H2O [cytosol] + L-alanine-D-glutamate-meso-2,6-diaminoheptanedioate [periplasm] => L-alanine-D-glutamate-meso-2,6-diaminoheptanedioate [cytosol] + ADP C10H12N5O10P2 [cytosol] + H+ [cytosol] + Phosphate [cytosol]. Tripeptide (LalaDgluMdap) transport via ABC system (periplasm), encoded by (lp_0783 and lp_1264 and lp_1262 and lp_1265 and lp_1263) or (lp_1263 and lp_1264 and lp_1262 and lp_1265 and lp_1261) or (lp_0018 and lp_1264 and lp_1262 and lp_1265 and lp_1263) or (lp_0092 and lp_1264 and lp_1262 and lp_1265 and lp_1263) or (lp_1263 and lp_1264 and lp_1262 and lp_1265 and lp_0201) or (lp_1264 and lp_1262 and lp_1265 and lp_3686 and lp_1263) or (lp_0200 and lp_1264 and lp_1262 and lp_1265 and lp_1263).
- N-Acetyl-D-glucosamine(anhydrous)N-Acetylmuramyl-tetrapeptide + H2O => D-Alanine + N-Acetyl-D-glucosamine(anhydrous)N-Acetylmuramyl-tripeptide in the periplasm. N-Acetyl-D-glucosamine(anhydrous)N-Acetylmuramyl-tetrapeptide L,D-carboxypeptidase (periplasmic), encoded by lp_2520.
- D-Alanine [periplasm] + H+ [periplasm] => H+ [cytosol] + D-Alanine [cytosol]. D-alanine transport in via proton symport (periplasm), encoded by (lp_2240) or (lp_1811) or (lp_0120).
- H2O + N-Acetyl-D-glucosamine(anhydrous)N-Acetylmuramyl-tetrapeptide => L-alanine-D-glutamate-meso-2,6-diaminoheptanedioate-D-alanine + N-Acetyl-D-glucosamine(anhydrous)N-Acetylmuramic acid in the periplasm. N-Acetyl-D-glucosamine(anhydrous)N-Acetylmuramyl-tetrapeptide amidase (periplasm), encoded by lp_1982.
- H2O [cytosol] + L-alanine-D-glutamate-meso-2,6-diaminoheptanedioate-D-alanine [periplasm] + ATP C10H12N5O13P3 [cytosol] => L-alanine-D-glutamate-meso-2,6-diaminoheptanedioate-D-alanine [cytosol] + ADP C10H12N5O10P2 [cytosol] + H+ [cytosol] + Phosphate [cytosol]. Tetrapeptide (LalaDgluMdapDala) transport via ABC system (periplasm), encoded by (lp_0783 and lp_1264 and lp_1262 and lp_1265 and lp_1263) or (lp_1263 and lp_1264 and lp_1262 and lp_1265 and lp_1261) or (lp_0018 and lp_1264 and lp_1262 and lp_1265 and lp_1263) or (lp_1264 and lp_1262 and lp_0092 and lp_1265 and lp_1263) or (lp_1263 and lp_1264 and lp_1262 and lp_1265 and lp_0201) or (lp_1264 and lp_1262 and lp_1265 and lp_3686 and lp_1263) or (lp_0200 and lp_1264 and lp_1262 and lp_1265 and lp_1263).
- L-alanine-D-glutamate-meso-2,6-diaminoheptanedioate-D-alanine + H2O => L-alanine-D-glutamate-meso-2,6-diaminoheptanedioate + D-Alanine in the periplasm. Tetrapeptide L,D-carboxypeptidase (periplasm), encoded by lp_2520.
- H2O + D-Alanyl-D-alanine => 2 D-Alanine in the cytosol. D-alanine-D-alanine dipeptidase (EC 3.4.13.22), encoded by lp_0769.
- Glycolate C2H3O3 [periplasm] + Sodium [periplasm] => Glycolate C2H3O3 [cytosol] + Sodium [cytosol]. Glycolate transport via sodium symport (periplasm), encoded by lp_3563.
- UDP-N-acetyl-D-glucosamine => UDP N acetyl D galactosamine C17H25N3O17P2 in the cytosol. UDP N acetylglucosamine 4 epimerase (EC 5.1.3.2, 5.1.3.7), encoded by (lp_2105) or (lp_1200) or (lp_0709) or (lp_3481).
- Proline betaine C7H13NO2 [extracellular] + ATP C10H12N5O13P3 [cytosol] + H2O [cytosol] => H+ [cytosol] + Proline betaine C7H13NO2 [cytosol] + ADP C10H12N5O10P2 [cytosol] + Phosphate [cytosol]. Proline betaine transport in via ABC system (EC 3.6.3.32), encoded by lp_1609 and lp_1608 and lp_1607 and lp_1610.
- H2O + Hexadecanal C16H32O + NAD+ => NADH + 2 H+ + Hexadecanoate (n-C16:0) in the cytosol. Aldehyde dehydrogenase  hexadecanal  NAD (EC 1.2.1.3, 1.2.1.48, 1.2.1.5), encoded by (lp_0047) or (lp_3092).
- 2 Flavodoxin reduced + 2 H+ + ATP C10H12N5O13P3 => H2O + 2 Flavodoxin semi oxidized + DATP C10H12N5O12P3 in the cytosol. Ribonucleoside-triphosphate reductase (ATP) (flavodoxin), encoded by (lp_2932 and lp_2794) or (lp_2932 and lp_1477).
- DATP C10H12N5O12P3 + NAD+ => NADP+ + H+ + DADP C10H12N5O9P2 in the cytosol. NAD kinase  dATP (EC 2.7.1.23), encoded by lp_2222.
- ATP C10H12N5O13P3 [cytosol] + H2O [cytosol] + Phosphatidylglycerophosphate (dihexadec-9-enoyl, n-C16:1) [cytosol] => ADP C10H12N5O10P2 [cytosol] + Phosphate [cytosol] + H+ [cytosol] + Phosphatidylglycerophosphate (dihexadec-9-enoyl, n-C16:1) [periplasm]. Phosphatidylglycerophosphate transport via ABC system (n-C16:1, periplasm), encoded by (lp_2497) or (lp_2966) or (lp_3040) or (lp_2394) or (lp_2893) or (lp_3647) or (lp_3648) or (lp_2894).
- AMP C10H12N5O7P + ITP C10H11N4O14P3 <=> ADP C10H12N5O10P2 + IDP C10H11N4O11P2 in the cytosol. Adentylate kinase (ITP), encoded by lp_1058.
- H2O + Maltotriosyltrehalose => Maltotriose C18H32O16 + Trehalose in the cytosol. Maltooligosyltrehalose trehalohydrolase (maltotriosyltrehalose), encoded by lp_0020.
- Urea CH4N2O [periplasm] <=> Urea CH4N2O [cytosol]. Urea transport via facilitate diffusion (periplasm), encoded by (lp_0171) or (lp_3436) or (lp_0108) or (lp_0372) or (lp_1175).
- Urea CH4N2O [extracellular] <=> Urea CH4N2O [cytosol]. Urea transport via facilitate diffusion, encoded by lp_0372.
- Glycine betaine [extracellular] + ATP C10H12N5O13P3 [cytosol] + H2O [cytosol] => ADP C10H12N5O10P2 [cytosol] + Phosphate [cytosol] + Glycine betaine [cytosol] + H+ [cytosol]. Glycine betaine transport via ABC system, encoded by (lp_1609 and lp_1608 and lp_1607 and lp_1610) or (lp_1609 and lp_1608 and lp_0367 and lp_1607 and lp_1610) or (lp_1609 and lp_1608 and lp_0368 and lp_1607 and lp_1610) or (lp_1609 and lp_0368 and lp_0367 and lp_1607 and lp_1610) or (lp_1609 and lp_0367 and lp_1608 and lp_0368 and lp_1607 and lp_1610) or (lp_1609 and lp_1608 and lp_0368 and lp_1607 and lp_0367) or (lp_1609 and lp_0368 and lp_1607 and lp_0367) or (lp_1608 and lp_0368 and lp_0367 and lp_1607 and lp_1610) or (lp_0368 and lp_0367 and lp_1607 and lp_1610) or (lp_1608 and lp_0368 and lp_1607 and lp_0367) or (lp_0368 and lp_1607 and lp_0367) or (lp_1609 and lp_1608 and lp_0368 and lp_0367 and lp_1610) or (lp_1609 and lp_0368 and lp_0367 and lp_1610) or (lp_1609 and lp_1608 and lp_0368 and lp_0367) or (lp_1609 and lp_0368 and lp_0367) or (lp_1608 and lp_0368 and lp_0367 and lp_1610) or (lp_0368 and lp_0367 and lp_1610) or (lp_1608 and lp_0368 and lp_0367) or (lp_0368 and lp_0367) or (lp_1609 and lp_1608 and lp_0368) or (lp_1609 and lp_1608 and lp_0368 and lp_1610) or (lp_1609 and lp_0368 and lp_1610) or (lp_1609 and lp_1608 and lp_1607) or (lp_1609 and lp_1608 and lp_1607 and lp_0367) or (lp_1609 and lp_1607 and lp_1610) or (lp_1609 and lp_0367 and lp_1607 and lp_1610) or (lp_1608 and lp_1607 and lp_0367) or (lp_1610 and lp_1608 and lp_1607 and lp_0367) or (lp_1610 and lp_1607 and lp_0367).
- Glycine betaine [cytosol] + H+ [periplasm] => H+ [cytosol] + Glycine betaine [periplasm]. Glycine betaine transport via proton antiport (periplasm), encoded by lp_3285.
- H2O [cytosol] + Glycine betaine [periplasm] + ATP C10H12N5O13P3 [cytosol] => ADP C10H12N5O10P2 [cytosol] + Glycine betaine [cytosol] + H+ [cytosol] + Phosphate [cytosol]. Glycine betaine transport via ABC system (periplasm), encoded by (lp_1609 and lp_1608 and lp_1607) or (lp_1608 and lp_1607 and lp_0367).
- Glycine betaine [periplasm] + H+ [periplasm] <=> Glycine betaine [cytosol] + H+ [cytosol]. Glycine betaine transport via proton symport (periplasm), encoded by (lp_0132) or (lp_2124) or (lp_3392).
- H+ [extracellular] + Glycine betaine [extracellular] <=> H+ [cytosol] + Glycine betaine [cytosol]. Glycine betaine transport via proton symport, reversible, encoded by lp_3324.
- H+ [periplasm] + Glycine betaine [periplasm] => Glycine betaine [cytosol] + H+ [cytosol]. Glycine betaine transport via proton symport (periplasm), encoded by lp_3324.
- Glycine betaine [periplasm] + H+ [periplasm] => Glycine betaine [cytosol] + H+ [cytosol]. Glycine betaine transport via proton symport (periplasm), encoded by (lp_0132) or (lp_2124) or (lp_3392) or (lp_3324).
- ATP C10H12N5O13P3 [cytosol] + H2O [cytosol] + Sn-Glycero-3-phospho-1-inositol [periplasm] => ADP C10H12N5O10P2 [cytosol] + Sn-Glycero-3-phospho-1-inositol [cytosol] + H+ [cytosol] + Phosphate [cytosol]. Sn-glycerol-3-phosphoethanolamine transport via ABC system (periplasm), encoded by (lp_1325 and lp_3635 and lp_1326 and lp_1327) or (lp_1325 and lp_0180 and lp_1326 and lp_1327) or (lp_1325 and lp_0180 and lp_1327) or (lp_1325 and lp_0180 and lp_3635 and lp_1327) or (lp_0180 and lp_3635 and lp_1326 and lp_1327) or (lp_1325 and lp_0180 and lp_3635 and lp_1326 and lp_1327) or (lp_1325 and lp_0180 and lp_3635 and lp_1326) or (lp_0180 and lp_3635 and lp_1326) or (lp_3635 and lp_1326 and lp_1327) or (lp_1325 and lp_3635 and lp_1326) or (lp_3635 and lp_1326) or (lp_1325 and lp_0180 and lp_3635) or (lp_0180 and lp_3635 and lp_1327) or (lp_0180 and lp_3635) or (lp_1325 and lp_3635 and lp_1327) or (lp_1325 and lp_3635) or (lp_3635 and lp_1327) or (lp_3635).
- Sn-Glycero-3-phospho-1-inositol + H2O => Glycerol 3-phosphate + H+ + Myo-Inositol in the cytosol. Glycerophosphodiester phosphodiesterase (Glycerophosphoinositol) (EC 3.1.4.44), encoded by (lp_1578) or (lp_2582) or (lp_1328).
- NADP+ + Myo-Inositol <=> 2-Inosose + H+ + NADPH in the cytosol. Ketoinositol reductase, encoded by (lp_3606) or (lp_3612).
- 2-Inosose => H2O + D-2,3-Diketo 4-deoxy-epi-inositol in the cytosol. 2-Inosose dehydratase (EC 4.2.1.44), encoded by lp_3607.
- H+ [extracellular] + Myo-Inositol [extracellular] <=> H+ [cytosol] + Myo-Inositol [cytosol]. Inositol transport in via proton symport, encoded by (lp_3596) or (lp_3611).
- H2O [thylakoid lumen] <=> H2O [cytosol]. H2O transport via diffusion (tilacoid), encoded by lp_3463.
- All-trans-Octaprenyl diphosphate + 1,4-Dihydroxy-2-naphthoate + NAD+ => CO2 + 2-Demethylmenaquinone 8 + NADH + Diphosphate in the cytosol. 1 4 dihydroxy 2 naphthoate octaprenyltransferase, encoded by lp_1135.
- 2-Demethylmenaquinone 8 + S-Adenosyl-L-methionine => S-Adenosyl-L-homocysteine + H+ + Menaquinone 8 in the cytosol. S-adenosylmethione:2-demethylmenaquinone methyltransferase, encoded by lp_3431.
- H+ + NADH + 2-Demethylmenaquinone 8 => 2-Demethylmenaquinol 8 + NAD+ in the cytosol. NADH dehydrogenase (demethylmenaquinone-8 & 0 protons), encoded by (lp_1069) or (lp_0313) or (lp_0055) or (lp_3125) or (lp_0952) or (lp_2733) or (lp_2732) or (lp_3244) or (lp_3491) or (lp_1425) or (lp_1424).
- 2-Demethylmenaquinone 8 + S-Adenosyl-L-methionine + H+ => Menaquinol 8 + S-Adenosyl-L-homocysteine in the cytosol. S-adenosylmethione:2-demthylmenaquinone methyltransferase (menaquinone 8), encoded by lp_3431.
- H+ + Ubiquinone + NADPH <=> NADP+ + Ubiquinol in the cytosol. QRr, encoded by lp_0111.
- H+ [extracellular] + D-Serine [extracellular] <=> H+ [cytosol] + D-Serine [cytosol]. D-serine transport via proton symport, encoded by (lp_2240) or (lp_0120) or (lp_3339) or (lp_1811).
- Xanthine [periplasm] + H+ [periplasm] => H+ [cytosol] + Xanthine [cytosol]. Xanthine transport in via proton symport (periplasm), encoded by lp_2710.
- Xanthine [extracellular] <=> Xanthine [cytosol]. Xanthine reversible transport, encoded by lp_2710.
- H+ [periplasm] + Crotonobetaine [periplasm] <=> Crotonobetaine [cytosol] + H+ [cytosol]. Cronobetaine outward transport (H+ antiport), encoded by (lp_0132) or (lp_2124) or (lp_3392) or (lp_2514).
- CoA + Crotonobetaine + ATP C10H12N5O13P3 => Phosphate + ADP C10H12N5O10P2 + Crotonobetainyl-CoA in the cytosol. Crotonobetaine-CoA Ligase, encoded by lp_2019.
- H+ [periplasm] + Thymidine C10H14N2O5 [periplasm] => H+ [cytosol] + Thymidine C10H14N2O5 [cytosol]. Thymidine transport in via proton symport (periplasm), encoded by lp_3204.
- GTP C10H12N5O14P3 + Thymidine C10H14N2O5 => DTMP C10H13N2O8P + GDP C10H12N5O11P2 + H+ in the cytosol. Thymidine kinase GTPThymidine, encoded by lp_2379.
- 2-Methyl-4-amino-5-hydroxymethylpyrimidine diphosphate + H2O => 4-Amino-2-methyl-5-phosphomethylpyrimidine + H+ + Phosphate in the cytosol. 2-Methyl-4-amino-5-hydroxymethylpyrimidine diphosphatase, encoded by (lp_0864) or (lp_0026) or (lp_2601) or (lp_1723) or (lp_3537) or (lp_0475) or (lp_2759) or (lp_0805) or (lp_0397) or (lp_3237) or (lp_2787).
- 2 ATP C10H12N5O13P3 => Cyclic diadenosine monophosphate + 2 Diphosphate in the cytosol. Diadenylate cyclase, encoded by lp_0818.
- ATP C10H12N5O13P3 + 1,2-Diacylglycerol Hp specific => ADP C10H12N5O10P2 + H+ + Phosphatidic acid Hp specific in the cytosol. DAGK HP, encoded by lp_1968.
- H2O + NADH => (R)-NADHX in the cytosol. NADH hydratase, encoded by lp_0789.
- Glucosyl-inner core oligosaccharide lipid A + UDPglucose => Galactosyl-glucosyl-inner core oligosaccharide lipid A + H+ + UDP C9H11N2O12P2 in the cytosol. Galactosyltransferase I (LPS core synthesis), encoded by (lp_1299) or (lp_2498) or (lp_2844) or (lp_2843) or (lp_1312) or (lp_1311) or (lp_2103) or (lp_1202).
- H2O + Three disacharide linked murein units (tetrapeptide crosslinked tetrapeptide (A2pm->D-ala) & tetrapeptide corsslinked tetrapeptide (A2pm->D-ala)) (middle of chain) => Three disacharide linked murein units (tetrapeptide crosslinked tetrapeptide (A2pm->D-ala), one uncrosslinked tetrapaptide) (middle of chain) in the periplasm. Murein D,D-endopeptidase (murein4px4px4p) (periplasm), encoded by (lp_1242) or (lp_2520) or (lp_1171) or (lp_2021).
- Three disacharide linked murein units (tetrapeptide crosslinked tetrapeptide (A2pm->D-ala), one uncrosslinked tetrapaptide) (middle of chain) => N-Acetyl-D-glucosamine(anhydrous)N-Acetylmuramyl-tetrapeptide + Two disacharide linked murein units, tetrapeptide corsslinked tetrapeptide (A2pm->D-ala) (middle of chain) in the periplasm. Murein lytic transglycosylase (murein4px4p4p) (periplasm), encoded by lp_1561.
- Two disacharide linked murein units, tetrapeptide corsslinked tetrapeptide (A2pm->D-ala) (middle of chain) + H2O => Two linked disacharide tetrapeptide murein units (uncrosslinked, middle of chain) in the periplasm. Murein D,D-endopeptidase (murein4px4p) (periplasm), encoded by (lp_1242) or (lp_2520) or (lp_1171) or (lp_2021).
- Two linked disacharide tetrapeptide murein units (uncrosslinked, middle of chain) => 2 N-Acetyl-D-glucosamine(anhydrous)N-Acetylmuramyl-tetrapeptide in the periplasm. Murein lytic transglycosylase (murein4p4p) (periplasm), encoded by lp_1561.
- H2O + Maltosyltrehalose => Trehalose + Maltose C12H22O11 in the cytosol. Maltooligosyltrehalose trehalohydrolase (maltosyltrehalose), encoded by lp_0020.
- Allantoin [periplasm] + H+ [periplasm] <=> H+ [cytosol] + Allantoin [cytosol]. Allantoin transport in via proton symport (periplasm), encoded by (lp_3374) or (lp_0116).
- Cellobiose 6 phosphate C12H21O14P => D-Glucose + D-Glucose 6-phosphate in the cytosol. Cellobiose hydrolase (EC 3.2.1.86), encoded by (lp_2778) or (lp_0440) or (lp_2777).
- ATP C10H12N5O13P3 [cytosol] + H2O [cytosol] + Ferrichrome C24H38FeN9O11 [extracellular] => ADP C10H12N5O10P2 [cytosol] + H+ [cytosol] + Ferrichrome C24H38FeN9O11 [cytosol] + Phosphate [cytosol]. Ferrichrome transport via ABC system, encoded by lp_3106 and lp_3104 and lp_3103 and lp_3105.
- ATP C10H12N5O13P3 [cytosol] + H2O [cytosol] + Fe-enterobactin [periplasm] => ADP C10H12N5O10P2 [cytosol] + H+ [cytosol] + Phosphate [cytosol] + Fe-enterobactin [cytosol]. Fe-enterobactin transport via ABC system (periplasm) (EC 3.6.3.34), encoded by lp_3106 and lp_3104 and lp_3103 and lp_3105.
- ATP C10H12N5O13P3 + 1-deoxy-D-xylulose => ADP C10H12N5O10P2 + 1-deoxy-D-xylulose 5-phosphate + H+ in the cytosol. 1-Deoxy-D-xylulose kinase (EC 2.7.1), encoded by lp_1250.
- Undecaprenyl-diphospho-N-acetylmuramoyl-(N-acetylglucosamine)-L-alanyl-D-glutamyl-L-lysyl-D-alanyl-D-alanine => Peptidoglycan + Undecaprenyl diphosphate in the cytosol. Peptidoglycan glycosyltransferase, encoded by (lp_1751 and lp_2200 and lp_1413) or (lp_1751 and lp_1568 and lp_1413).
- ATP C10H12N5O13P3 [cytosol] + H2O [cytosol] + Fe2+ [extracellular] => ADP C10H12N5O10P2 [cytosol] + H+ [cytosol] + Phosphate [cytosol] + Fe2+ [cytosol]. Iron (II) transport via ABC system, encoded by lp_1466.
- ATP C10H12N5O13P3 [cytosol] + Cu+ [cytosol] + H2O [cytosol] => ADP C10H12N5O10P2 [cytosol] + Phosphate [cytosol] + Cu+ [periplasm] + H+ [cytosol]. Copper (Cu +1) ABC transporter (periplasm) (EC 3.6.3.54), encoded by lp_3055.
- 4 Cu+ + 4 H+ + O2 => 2 H2O + 4 Copper in the periplasm. Cuprous Oxidase (Cu+1) (EC 1.16.3), encoded by lp_0355.
- ATP C10H12N5O13P3 [cytosol] + H2O [cytosol] + Diphosphate [extracellular] => Diphosphate [cytosol] + ADP C10H12N5O10P2 [cytosol] + H+ [cytosol] + Phosphate [cytosol]. Diphosphate transport in via ABC system, encoded by (lp_0747 and lp_0750 and lp_0749 and lp_0748 and lp_0733) or (lp_0746 and lp_0747 and lp_0750 and lp_0749 and lp_0748).
- Beta Methylglucoside C7H14O6 + H2O => D-Glucose + Methanol in the extracellular. Beta glucosidase (EC 3.2.1.21), encoded by lp_3525.
- ATP C10H12N5O13P3 [cytosol] + L-Carnitine [periplasm] + H2O [cytosol] => ADP C10H12N5O10P2 [cytosol] + L-Carnitine [cytosol] + Phosphate [cytosol] + H+ [cytosol]. L-carnitine transport via ABC system (periplasm), encoded by (lp_1609 and lp_1608 and lp_1607) or (lp_1608 and lp_1607 and lp_0367).
- CoA + ATP C10H12N5O13P3 + L-Carnitine => L-Carnitinyl-CoA + ADP C10H12N5O10P2 + Phosphate in the cytosol. Carnitine-CoA Ligase, encoded by lp_2019.
- L-Carnitine [periplasm] + H+ [periplasm] <=> L-Carnitine [cytosol] + H+ [cytosol]. L-carnitine outward transport (H+ antiport), encoded by (lp_0132) or (lp_2124) or (lp_3392) or (lp_2514).
- Maleamate + H2O => Maleate + Ammonium in the cytosol. Pyrazinamidase (EC 3.5.1.107), encoded by lp_2612.
- N-Acetylneuraminate [periplasm] + H+ [periplasm] => H+ [cytosol] + N-Acetylneuraminate [cytosol]. N-acetylneuraminate proton symport (periplasm), encoded by lp_2514.
- (S)-3-Methyl-2-oxopentanoate + H+ + NADH <=> 2 hydroxy 3 methyl pentanoate + NAD+ in the cytosol. 2 hydroxy 3 methylpentanoate dehydrogenase, encoded by (lp_2532) or (lp_2788).
- ATP C10H12N5O13P3 + MoaD Protein with carboxylate + H+ => MoaD Protein with bound AMP + Diphosphate in the cytosol. Molybdopterin synthase sulfurylase, encoded by lp_1496.
- 2 Undecaprenyl-diphospho-N-acetylmuramoyl-(N-acetylglucosamine)-L-ala-D-glu-meso-2,6-diaminopimeloyl-D-ala-D-ala => 2 H+ + Two linked disacharide pentapeptide murein units (uncrosslinked, middle of chain) + 2 Undecaprenyl diphosphate in the extracellular. Murein polymerizing transglycosylase, encoded by lp_1413.
- Two linked disacharide pentapeptide murein units (uncrosslinked, middle of chain) => D-Alanine + Two disacharide linked murein units, pentapeptide crosslinked tetrapeptide (A2pm->D-ala) (middle of chain) in the extracellular. Murein crosslinking transpeptidase 1A:(A2pm->D-ala) (periplasm), encoded by (lp_1413) or (lp_1568).
- Two linked disacharide pentapeptide murein units (uncrosslinked, middle of chain) + Undecaprenyl-diphospho-N-acetylmuramoyl-(N-acetylglucosamine)-L-ala-D-glu-meso-2,6-diaminopimeloyl-D-ala-D-ala => Three linked disacharide pentapeptide murein units (uncrosslinked, middle of chain) + H+ + Undecaprenyl diphosphate in the extracellular. Murein polymerizing transglycosylase 2 (three linked units), encoded by lp_1413.
- Three linked disacharide pentapeptide murein units (uncrosslinked, middle of chain) => Three disacharide linked murein units (pentapeptide crosslinked tetrapeptide (A2pm->D-ala) tetrapeptide corsslinked tetrapeptide (A2pm->D-ala)) (middle of chain) + 2 D-Alanine in the extracellular. Murein crosslinking transpeptidase 1A:(A2pm->D-ala) (periplasm), encoded by (lp_1413) or (lp_1568).
- Undecaprenyl diphosphate + H2O => H+ + Undecaprenyl phosphate + Phosphate in the extracellular. Undecaprenyl-diphosphatase (periplasm), encoded by lp_3407.
- Two linked disacharide pentapeptide murein units (uncrosslinked, middle of chain) => D-Alanyl-D-alanine + Two disacharide linked murein units, pentapeptide corsslinked tripeptide (A2pm->A2pm) (middle of chain) in the extracellular. Murein crosslinking transpeptidase 1B:(A2pm->A2pm) (periplasm), encoded by lp_1413.
- ATP C10H12N5O13P3 [cytosol] + H2O [cytosol] + Ectoine C6H12N2O2 [extracellular] => ADP C10H12N5O10P2 [cytosol] + H+ [cytosol] + Phosphate [cytosol] + Ectoine C6H12N2O2 [cytosol]. Ecotine transport in via ABC system, encoded by lp_1609 and lp_1608 and lp_1607 and lp_1610.
- H+ [periplasm] + Fe2+ [periplasm] => Fe2+ [cytosol] + H+ [cytosol]. Iron (II) transport in via proton symport (periplasm), encoded by (lp_2992) or (lp_0275) or (lp_1295).
- 8 Malonyl CoA C24H33N7O19P3S + 15 NADPH + Acetyl-CoA + 22 H+ => 7 H2O + 15 NADP+ + Octadecenoate (n-C18:1) + 8 CO2 + 9 CoA in the cytosol. B-ketoacyl synthetase (n-C18:1), encoded by (lp_1671 and lp_1675) or (lp_1671 and lp_0588) or (lp_0588 and lp_1675) or (lp_0588).
- ATP C10H12N5O13P3 + D-Tagatose-1-phosphate => ADP C10H12N5O10P2 + H+ + D-Tagatose 1,6-biphosphate in the cytosol. D Tagatose 1 phosphate kinase, encoded by lp_2096.
- ATP C10H12N5O13P3 [cytosol] + H2O [cytosol] + 1,4-alpha-D-glucan [periplasm] => H+ [cytosol] + ADP C10H12N5O10P2 [cytosol] + 1,4-alpha-D-glucan [cytosol] + Phosphate [cytosol]. 1,4-alpha-D-glucan transport via ABC system (periplasm), encoded by (lp_0177 and lp_0176 and lp_0175 and lp_3635) or (lp_0177 and lp_0180 and lp_0175 and lp_0176).
- Phosphate + 1,4-alpha-D-glucan => Amylose + D-Glucose 1-phosphate in the cytosol. Glycogen phosphorylase, encoded by lp_0024.
- ADPglucose C16H23N5O15P2 + Amylose => H+ + ADP C10H12N5O10P2 + 1,4-alpha-D-glucan in the cytosol. Glycogen synthase (linear extension of glycogen polymer), encoded by lp_0023.
- ADPglucose C16H23N5O15P2 + 1,4-alpha-D-glucan => Glycogen C6H10O5 + H+ + ADP C10H12N5O10P2 in the cytosol. Glycogen branching enzyme, encoded by lp_0020.
- Glycogen C6H10O5 + Phosphate => D-Glucose 1-phosphate in the cytosol. Glycogen phosphorylase, encoded by (lp_0025 and lp_0024) or (lp_0024) or (lp_0020).
- 2 D-Glucose 1-phosphate => D Glucose 1 6 bisphosphate C6H10O12P2 + D-Glucose in the cytosol. Glucose 1 phosphate phosphodismutase, encoded by (lp_0027) or (lp_0066).
- H2O + Undecanal C11H22O + NAD+ => 2 H+ + Undecanoate C11H21O2 + NADH in the cytosol. Aldehyde dehydrogenase  undecanal  NAD (EC 1.2.1.19), encoded by (lp_0047) or (lp_3092).
- H+ [extracellular] + D-Xylose [extracellular] => H+ [cytosol] + D-Xylose [cytosol]. D-xylose transport in via proton symport, encoded by lp_3557.
- UTP C9H11N2O15P3 + Flavodoxin (reduced) - obsolete => DUTP C9H11N2O14P3 + H2O + Flavodoxin (oxidized) - obsolete in the cytosol. Ribonucleoside-triphosphate reductase (UTP) (flavodoxin), encoded by lp_2932 and lp_1477.
- H2O + NAD+ + Octanal C8H16O => NADH + Octanoate (n-C8:0) + 2 H+ in the cytosol. Aldehyde dehydrogenase  octanal  NAD (EC 1.2.1.3), encoded by (lp_0047) or (lp_3092).
- H+ + Octanoate (n-C8:0) + ATP C10H12N5O13P3 => Octanoate (protein bound) + Diphosphate + AMP C10H12N5O7P in the cytosol. Octanoate non-lipoylated apo domain ligase, encoded by (lp_2734) or (lp_2643).
- Trans-Dec-2-enoyl-[acyl-carrier protein] <=> Cis-dec-3-enoyl-[acyl-carrier protein] (n-C10:1) in the cytosol. Trans-2-decenoyl-ACP isomerase, encoded by lp_1670.
- D-Glucose 6-phosphate [periplasm] + 2 Phosphate [cytosol] => D-Glucose 6-phosphate [cytosol] + 2 Phosphate [periplasm]. Glucose-6-phosphate transport via phosphate antiport (periplasm), encoded by (lp_3503) or (lp_3497) or (lp_2038).
- (R)-3-hydroxy-cis-vacc-11-enoyl-[acyl-carrier protein] => H2O + Trans-3-cis-11-vacceoyl-[acyl-carrier protein] in the cytosol. 3-hydroxyacyl-[acyl-carrier-protein] dehydratase (n-C18:1) (EC 4.2.1.61), encoded by lp_1670.
- H2O [cytosol] + ATP C10H12N5O13P3 [cytosol] + Glycerophosphoglycerol [periplasm] => Glycerophosphoglycerol [cytosol] + H+ [cytosol] + Phosphate [cytosol] + ADP C10H12N5O10P2 [cytosol]. Sn-glycerol-3-phosphoglycerol transport via ABC system (periplasm), encoded by (lp_1325 and lp_3635 and lp_1326 and lp_1327) or (lp_1325 and lp_0180 and lp_1326 and lp_1327) or (lp_1325 and lp_0180 and lp_3635 and lp_1326) or (lp_0180 and lp_3635 and lp_1326 and lp_1327) or (lp_0180 and lp_3635 and lp_1326) or (lp_1325 and lp_0180 and lp_3635 and lp_1327) or (lp_1325 and lp_0180 and lp_3635) or (lp_0180 and lp_3635 and lp_1327) or (lp_0180 and lp_3635) or (lp_1325 and lp_3635 and lp_1326) or (lp_3635 and lp_1326 and lp_1327) or (lp_3635 and lp_1326) or (lp_1325 and lp_3635 and lp_1327) or (lp_1325 and lp_3635) or (lp_3635 and lp_1327) or (lp_3635) or (lp_1325 and lp_0180 and lp_1327) or (lp_1325 and lp_0180 and lp_3635 and lp_1326 and lp_1327).
- CoA [cytosol] + H+ [periplasm] + Pentanoate [periplasm] + ATP C10H12N5O13P3 [cytosol] => AMP C10H12N5O7P [cytosol] + H+ [cytosol] + Diphosphate [cytosol] + Pentanoyl-CoA [cytosol]. Fatty-acid--CoA ligase (pentanoate / valerate transport via vectoral Co-A coupling), encoded by lp_2019.
- FAD + Pentanoyl-CoA <=> FADH2 + Pent-2-enoyl-CoA in the cytosol. Acyl-CoA dehydrogenase (pentanoyl-CoA), encoded by lp_0163.
- Guanine [periplasm] + H+ [periplasm] => Guanine [cytosol] + H+ [cytosol]. Guanine transport in via proton symport (periplasm), encoded by (lp_0848) or (lp_2712) or (lp_2710).
- Quinate + NADP+ => 3-Dehydroquinate + 2 H+ + NADPH in the cytosol. Quinate dehydrogenase (NADP), encoded by lp_3494.
- Hexadecanoate (n-C16:0) [periplasm] + ATP C10H12N5O13P3 [cytosol] + CoA [cytosol] + H+ [periplasm] => Palmitoyl-CoA (n-C16:0CoA) [cytosol] + Diphosphate [cytosol] + AMP C10H12N5O7P [cytosol] + H+ [cytosol]. Fatty-acid-CoA ligase (hexadecanoate transport via vectoral Co-A coupling), encoded by (lp_0578) or (lp_0581) or (lp_2019).
- Palmitoyl-CoA (n-C16:0CoA) + NAD+ => H+ + Trans-Hexadec-2-enoyl-CoA + NADH in the cytosol. Acyl-CoA dehydrogenase (hexadecanoyl-CoA), encoded by lp_0163.
- UTP C9H11N2O15P3 + D-Glucosamine 1-phosphate + H+ => UDP-glucosamine + Diphosphate in the cytosol. UAGDP2, encoded by lp_0467.
- 0.01 1 2 diacylglycerol C3436H6672O500 + ATP C10H12N5O13P3 => H+ + 0.01 1 2 diacyl sn glycerol 3 phosphate C3436H6572O800P100 + ADP C10H12N5O10P2 in the cytosol. Diacylglycerol kinase, encoded by lp_1968.
- 1,2-Diacyl-sn-glycerol (ditetradecanoyl, n-C14:0) + ATP C10H12N5O13P3 => H+ + ADP C10H12N5O10P2 + 1,2-ditetradecanoyl-sn-glycerol 3-phosphate in the cytosol. Diacylglycerol kinase (n-C14:0), encoded by lp_1150.
- ATP C10H12N5O13P3 [cytosol] + H2O [cytosol] + 1,2-ditetradecanoyl-sn-glycerol 3-phosphate [cytosol] => Phosphate [cytosol] + ADP C10H12N5O10P2 [cytosol] + H+ [cytosol] + 1,2-ditetradecanoyl-sn-glycerol 3-phosphate [periplasm]. Phosphatidate transport via ABC system (n-C14:0, periplasm), encoded by (lp_3648) or (lp_3040) or (lp_2394) or (lp_2497) or (lp_2966) or (lp_2893) or (lp_3647).
- H+ [periplasm] + ATP C10H12N5O13P3 [cytosol] + Tetradecenoate (n-C14:1) [periplasm] + CoA [cytosol] => Tetradecenoyl-CoA (n-C14:1CoA) [cytosol] + H+ [cytosol] + Diphosphate [cytosol] + AMP C10H12N5O7P [cytosol]. Fatty-acid-CoA ligase (tetradecenoate transport via vectoral Co-A coupling), encoded by (lp_0578) or (lp_0581) or (lp_2019).